Peptidoglycan biosynthesis in Streptomyces albus J1074
Subsystem of Path2Models BMID000000142451, a genome-scale metabolic model of Streptomyces albus J1074. It holds 14 reactions and 11 genes.
The model assigns no subsystems; reactions are grouped by the KEGG pathway of their KEGG reaction, so a group may be only a fragment of its pathway. Arrows are two-way because the pipeline did not curate directions.

- H(+) + UDP-N-acetylmuramoyl-L-alanyl-D-glutamyl-6-carboxy-L-lysyl-D-alanyl-D-alanine + ADP + phosphate <-> UDP-N-acetylmuramoyl-L-alanyl-D-gamma-glutamyl-meso-2,6-diaminoheptanedioate(4-) + ATP + D-alanyl-D-alanine in the intracellular. UDP-N-acetylmuramoyl-L-alanyl-D-glutamyl-meso-2,6-diaminoheptanedioate:D-alanyl-D-alanine ligase(ADP-forming) (EC 6.3.2.10, 6.3.2.15), encoded by XNR_4791.
- H(+) + D-alanyl-D-alanine + ADP + phosphate <-> 2 D-alanine zwitterion + ATP in the intracellular. D-alanine:D-alanine ligase (ADP-forming) (EC 6.3.2.4), encoded by XNR_1247.
- H(+) + ADP + UDP-N-acetyl-alpha-D-muramoyl-L-alanyl-gamma-D-glutamyl-L-lysyl-D-alanyl-D-alanine + phosphate <-> ATP + D-alanyl-D-alanine + UDP-N-acetylmuramoyl-L-alanyl-D-gamma-glutamyl-L-lysine(3-) in the intracellular. UDP-N-acetylmuramoyl-L-alanyl-D-glutamyl-L-lysine:alanyl-D-alanine ligase (ADP-forming) (EC 6.3.2.10), encoded by XNR_4791.
- H(+) + UDP-N-acetylmuramoyl-L-alanyl-D-gamma-glutamyl-meso-2,6-diaminoheptanedioate(4-) + ADP + phosphate <-> ATP + meso-2,6-diaminopimelic acid dizwitterion + UDP-N-acetylmuramoyl-L-alanyl-D-glutamate(4-) in the intracellular. UDP-N-acetylmuramoyl-L-alanyl-D-glutamate:(L)-meso-2,6-diaminoheptanedioate gamma-ligase (ADP-forming) (EC 6.3.2.13), encoded by XNR_4790.
- H(+) + ADP + phosphate + UDP-N-acetylmuramoyl-L-alanyl-D-glutamate(4-) <-> UDP-N-acetylmuramoyl-L-alaninate(3-) + ATP + D-glutamate in the intracellular. UDP-N-acetylmuramoyl-L-alanine:D-glutamate ligase(ADP-forming) (EC 6.3.2.9), encoded by XNR_4793.
- H(+) + UDP-N-acetylmuramoyl-L-alaninate(3-) + ADP + phosphate <-> ATP + L-alanine zwitterion + UDP-N-acetyl-alpha-D-muramate in the intracellular. UDP-N-acetylmuramate:L-alanine ligase (ADP-forming) (EC 6.3.2.8), encoded by XNR_0744.
- H(+) + NADH(2-) + UDP-N-acetyl-3-O-(1-carboxylatovinyl)-alpha-D-glucosamine <-> UDP-N-acetyl-alpha-D-muramate + NAD(+) in the intracellular. UDP-N-acetylmuramate:NADP+ oxidoreductase (EC 1.1.1.158), encoded by XNR_3700.
- H(+) + UDP-N-acetyl-3-O-(1-carboxylatovinyl)-alpha-D-glucosamine + NADPH <-> NADP(+) + UDP-N-acetyl-alpha-D-muramate in the intracellular. UDP-N-acetylmuramate:NADP+ oxidoreductase (EC 1.1.1.158), encoded by XNR_3700.
- H2O + Undecaprenyl diphosphate <-> H(+) + ditrans,octacis-undecaprenyl phosphate + phosphate in the intracellular. undecaprenyl-diphosphate phosphohydrolase (EC 3.6.1.27), encoded by XNR_5507.
- undecaprenyldiphosphonato-N-acetylmuramoyl-L-alanyl-D-gamma-glutamyl-L-lysyl-D-alanyl-D-alanine + UMP(2-) <-> UDP-N-acetyl-alpha-D-muramoyl-L-alanyl-gamma-D-glutamyl-L-lysyl-D-alanyl-D-alanine + ditrans,octacis-undecaprenyl phosphate in the intracellular. UDPMurAc(oyl-L-Ala-D-gamma-Glu-L-Lys-D-Ala-D-Ala):undecaprenyl-phosphate phospho-N-acetylmuramoyl-pentapeptide-transferase (EC 2.7.8.13), encoded by XNR_4792.
- UDP-N-acetylmuramoyl-L-alanyl-D-glutamyl-6-carboxy-L-lysyl-D-alanyl-D-alanine + ditrans,octacis-undecaprenyl phosphate <-> N-acetylmuramoyl-L-alanyl-D-glutamyl-meso-2,6-diaminopimelyl-D-alanyl-D-alanine-diphosphoundecaprenol + UMP(2-) in the intracellular. UDP-N-acetylmuramoyl-L-alanyl-gamma-D-glutamyl-meso-2,6-diaminopimeloyl-D-alanyl-D-alanine:undecaprenyl-phosphate phospho-N-acetylmuramoyl-pentapeptide-transferase (EC 2.7.8.13), encoded by XNR_4792.
- H(+) + N-acetylmuramoyl-L-alanyl-D-glutamyl-meso-2,6-diaminopimelyl-D-alanyl-D-alanine-diphosphoundecaprenyl-N-acetylglucosamine + UDP <-> N-acetylmuramoyl-L-alanyl-D-glutamyl-meso-2,6-diaminopimelyl-D-alanyl-D-alanine-diphosphoundecaprenol + UDP-N-acetyl-alpha-D-glucosamine(2-) in the intracellular. UDP-N-acetyl-D-glucosamine:undecaprenyl-diphospho-N-acetylmuramoyl-L-alanyl-gamma-D-glutamyl-meso-2,6-diaminopimeloyl-D-alanyl-D-alanine 4-beta-N-acetylglucosaminlytransferase (EC 2.4.1.227), encoded by XNR_4795.
- UDP-N-acetyl-alpha-D-glucosamine(2-) + phosphoenolpyruvate <-> UDP-N-acetyl-3-O-(1-carboxylatovinyl)-alpha-D-glucosamine + phosphate in the intracellular. Phosphoenolpyruvate:UDP-N-acetyl-D-glucosamine 1-carboxyvinyl-transferase (EC 2.5.1.7), encoded by XNR_0786 or XNR_1843.
- H(+) + undecaprenyldiphosphonato-N-acetyl-(N-acetylglucosaminyl)muramoyl-L-alanyl-gamma-D-glutamyl-L-lysyl-D-alanyl-D-alanine + UDP <-> undecaprenyldiphosphonato-N-acetylmuramoyl-L-alanyl-D-gamma-glutamyl-L-lysyl-D-alanyl-D-alanine + UDP-N-acetyl-alpha-D-glucosamine(2-) in the intracellular. UDP-N-acetyl-D-glucosamine:N-acetyl-alpha-D-muramyl(oyl-L-Ala-gamma-D-Glu-L-Lys-D-Ala-D-Ala)-diphosphoundecaprenol 4-beta-N-acetylglucosaminlytransferase (EC 2.4.1.227), encoded by XNR_4795.

Genes: XNR_4791, XNR_4790, XNR_0744, XNR_4793, XNR_1247, XNR_0786, XNR_1843, XNR_3700, XNR_5507, XNR_4795, XNR_4792